Path2Models BMID000000141474: Phenylalanine metabolism
Organism: Roseobacter denitrificans (strain ATCC 33942 / OCh 114)
25 reactions and 35 genes.
The model assigns no subsystems; reactions are grouped by the KEGG pathway of their KEGG reaction, so a group may be only a fragment of its pathway. Arrows are two-way because the pipeline did not curate directions.

1. 4-Coumarate:CoA ligase (AMP-forming) (MNXR227_i), EC 6.2.1.12
   diphosphate(3-) + AMP + 4-coumaroyl-CoA ⇌ CoA + ATP + trans-4-coumarate  (intracellular)
   Genes: RD1_1868 or MetaCyc_GJIZ_1762_MONOMER

2. L-Phenylalanine:2-oxoglutarate aminotransferase (MNXR32168_i), EC 2.6.1.1, 2.6.1.24, 2.6.1.42, 2.6.1.5, 2.6.1.57, 2.6.1.58, 2.6.1.60, 2.6.1.7, 2.6.1.9
   2-oxoglutarate + L-phenylalanine ⇌ keto-phenylpyruvate + L-glutamate  (intracellular)
   Genes: RD1_0935 or RD1_1752 or RD1_3388 or RD1_3892 or MetaCyc_GJIZ_875_MONOMER or MetaCyc_GJIZ_696_MONOMER or MetaCyc_GJIZ_2654_MONOMER or MetaCyc_GJIZ_2999_MONOMER or MetaCyc_GJIZ_3668_MONOMER

3. Phenylpyruvate:oxygen oxidoreductase (hydroxylating,decarboxylating) (MNXR4405_i), EC 1.13.11.27
   CO(2) + (2-hydroxyphenyl)acetate ⇌ keto-phenylpyruvate + dioxygen  (intracellular)
   Genes: RD1_1830 or MetaCyc_GJIZ_1726_MONOMER

4. Phenethylamine:oxygen oxidoreductase (deaminating) (MNXR4149_i), EC 1.4.3.21, 1.4.3.22, 1.4.3.4, 1.4.3.6
   H2O + dioxygen + phenylethylamine ⇌ NH4(+) + hydrogen peroxide + phenylacetaldehyde  (intracellular)
   Genes: RD1_0535

5. D-phenylalanine:acceptor oxidoreductase (deaminating) (MNXR59246_i), EC 1.4.99.1
   H2O + D-phenylalanine zwitterion + an oxidized electron acceptor ⇌ NH4(+) + keto-phenylpyruvate + AH2  (intracellular)
   Genes: RD1_0238

6. L-phenylalanine:NAD+ oxidoreductase (deaminating) (MNXR7121_i), EC 1.4.1.20, 1.4.1.9
   H2O + NAD(+) + L-phenylalanine ⇌ H(+) + NADH(2-) + NH4(+) + keto-phenylpyruvate  (intracellular)
   Genes: RD1_0935 or RD1_1752 or RD1_3388 or RD1_3892

7. trans-cinnamate,NADH:oxygen oxidoreductase (2,3-hydroxylating) (MNXR1169_i), EC 1.14.12.19
   H(+) + NADH(2-) + dioxygen + (2E)-3-phenylprop-2-enoate ⇌ (2E)-3-(cis-5,6-dihydroxycyclohexa-1,3-dien-1-yl)prop-2-enoate + NAD(+)  (intracellular)
   Genes: RD1_0947

8. 3-phenylpropanoate,NADH:oxygen oxidoreductase (2,3-hydroxylating) (MNXR4410_i), EC 1.14.12.19
   H(+) + NADH(2-) + 3-phenylpropionate + dioxygen ⇌ 3-(cis-5,6-dihydroxycyclohexa-1,3-dienyl)propanoate + NAD(+)  (intracellular)
   Genes: RD1_0947

9. (S)-3-hydroxyacyl-CoA:NAD+ oxidoreductase (MNXR60328_i), EC 1.1.1.157, 1.1.1.35
   H(+) + NADH(2-) + 3-oxoadipyl-CoA(5-) ⇌ 3-hydroxyadipyl-CoA + NAD(+)  (intracellular)
   Genes: RD1_1385 or RD1_3973 or MetaCyc_GJIZ_2378_MONOMER or MetaCyc_GJIZ_2962_MONOMER or MetaCyc_GJIZ_3919_MONOMER

10. (3S)-3-hydroxyacyl-CoA hydro-lyase (MNXR60329_i), EC 4.2.1.17
   H2O + 2,3-didehydroadipoyl-CoA ⇌ 3-hydroxyadipyl-CoA  (intracellular)
   Genes: RD1_3973

11. Phenylethylalcohol:NAD+ oxidoreductase (MNXR15084_i), EC 1.1.1.1, 1.1.1.90
   H(+) + NADH(2-) + phenylacetaldehyde ⇌ 2-phenylethanol + NAD(+)  (intracellular)
   Genes: MetaCyc_GJIZ_976_MONOMER or MetaCyc_GJIZ_1488_MONOMER or MetaCyc_GJIZ_2713_MONOMER or MetaCyc_GJIZ_2748_MONOMER

12. acetaldehyde:NAD+ oxidoreductase (CoA-acetylating) (MNXR353_i), EC 1.2.1.10
   H(+) + NADH(2-) + acetyl-CoA(4-) ⇌ CoA + acetaldehyde + NAD(+)  (intracellular)
   Genes: MetaCyc_GJIZ_2052_MONOMER

13. 4-hydroxy-2-oxopentanoate pyruvate-lyase (acetaldehyde-forming) (MNXR2997_i), EC 4.1.3.39
   pyruvate + acetaldehyde ⇌ 4-hydroxy-2-oxopentanoate  (intracellular)
   Genes: MetaCyc_GJIZ_288_MONOMER

14. R02601 (MNXR3976_i), EC 4.2.1.-, 4.2.1.80
   H2O + 2-Hydroxy-2,4-pentadienoate ⇌ 4-hydroxy-2-oxopentanoate  (intracellular)

15. L-Phenylalanine:oxygen oxidoreductase (deaminating) (MNXR10200_i), EC 1.4.3.2
   H2O + dioxygen + L-phenylalanine ⇌ NH4(+) + keto-phenylpyruvate + hydrogen peroxide  (intracellular)
   Genes: RD1_0935 or RD1_1752 or RD1_3388 or RD1_3892

16. D-Phenylalanine:2-oxoglutarate aminotransferase (MNXR14849_i), EC 2.6.1.21
   2-oxoglutarate + D-phenylalanine zwitterion ⇌ keto-phenylpyruvate + D-glutamate  (intracellular)
   Genes: RD1_1004

17. L-phenylalanine:pyruvate aminotransferase (MNXR8072_i), EC 2.6.1.58
   pyruvate + L-phenylalanine ⇌ keto-phenylpyruvate + L-alanine zwitterion  (intracellular)
   Genes: RD1_0935 or RD1_1752 or RD1_3388 or RD1_3892

18. L-Phenylalanine:oxygen 2-oxidoreductase (decarboxylating) (MNXR59176_i), EC 1.11.1.21, 1.11.1.7
   dioxygen + L-phenylalanine ⇌ CO(2) + 2-phenylacetamide  (intracellular)
   Genes: RD1_2195

19. phenylacetyl-CoA:oxygen oxidoreductase (1,2-epoxidizing) (MNXR19040_i), EC 1.14.13.149
   H2O + 2-(1,2-epoxy-1,2-dihydrophenyl)acetyl-CoA + NADP(+) ⇌ H(+) + dioxygen + phenylacetyl-CoA(4-) + NADPH  (intracellular)

20. Phenylacetate:CoA ligase (MNXR4073_i), EC 6.2.1.-, 6.2.1.30
   diphosphate(3-) + AMP + phenylacetyl-CoA(4-) ⇌ CoA + ATP + phenylacetate  (intracellular)
   Genes: RD1_0710 or MetaCyc_GJIZ_666_MONOMER

21. N-Benzoylglycine amidohydrolase (MNXR3787_i), EC 3.5.1.32
   benzoate + glycine ⇌ N-benzoylglycine + H2O  (intracellular)
   Genes: RD1_3132 or RD1_3310

22. 2-(1,2-epoxy-1,2-dihydrophenyl)acetyl-CoA isomerase (MNXR19039_i), EC 5.3.3.18
   oxepin-CoA ⇌ 2-(1,2-epoxy-1,2-dihydrophenyl)acetyl-CoA  (intracellular)
   Genes: RD1_3221 or MetaCyc_GJIZ_3032_MONOMER

23. 2-oxepin-2(3H)-ylideneacetyl-CoA hydrolyase (MNXR61239_i), EC 3.7.1.16
   H2O + oxepin-CoA ⇌ 3-oxo-5,6-dehydrosuberyl-CoA semialdehyde  (intracellular)

24. 3-oxo-5,6-dehydrosuberyl-CoA semialdehyde:NADP+ oxidoreductase (MNXR61234_i), EC 1.17.1.7
   H2O + 3-oxo-5,6-dehydrosuberyl-CoA semialdehyde + NADP(+) ⇌ 2 H(+) + 3-oxo-5,6-dehydrosuberyl-CoA + NADPH  (intracellular)

25. R09839 (MNXR61240_i)
   CoA + 3-oxo-5,6-dehydrosuberyl-CoA ⇌ acetyl-CoA(4-) + 2,3-didehydroadipoyl-CoA  (intracellular)
   Genes: RD1_3221

Genes: RD1_1868, MetaCyc_GJIZ_1762_MONOMER, RD1_0710, MetaCyc_GJIZ_666_MONOMER, RD1_0535, RD1_1830, MetaCyc_GJIZ_1726_MONOMER, RD1_0935, RD1_1752, RD1_3388, RD1_3892, MetaCyc_GJIZ_875_MONOMER, MetaCyc_GJIZ_696_MONOMER, MetaCyc_GJIZ_2654_MONOMER, MetaCyc_GJIZ_2999_MONOMER, MetaCyc_GJIZ_3668_MONOMER, RD1_1004, RD1_0238, RD1_0947, RD1_3132, RD1_3310, RD1_2195, RD1_3221, MetaCyc_GJIZ_3032_MONOMER, RD1_1385, RD1_3973, MetaCyc_GJIZ_2378_MONOMER, MetaCyc_GJIZ_2962_MONOMER, MetaCyc_GJIZ_3919_MONOMER, MetaCyc_GJIZ_288_MONOMER, MetaCyc_GJIZ_976_MONOMER, MetaCyc_GJIZ_1488_MONOMER, MetaCyc_GJIZ_2713_MONOMER, MetaCyc_GJIZ_2748_MONOMER, MetaCyc_GJIZ_2052_MONOMER